A KEGG organism pathway
Organism: Microbacterium sp. PAMC 28756 (Prokaryotes > Bacteria > Actinomycetota > Microbacterium)
Genes are placed on KEGG's reference pathway by orthology. The organism may not use every step.

## Reactions
  Gangliotriaosylceramide-II3 sulfate => Lactosylceramide sulfate. Gangliotriaosylceramide-II3 sulfate + H2O <=> Lactosylceramide sulfate + N-Acetyl-D-galactosamine (R12963, EC 3.2.1.52). Catalysed by hexosaminidase: AXH82_11110, AXH82_11065.
  Globoside => alpha-D-Galactosyl-(1->4)-beta-D-galactosyl-(1->4)-beta-D-glucosyl-(1<->1)-ceramide. alpha-D-Galactosyl-(1->4)-beta-D-galactosyl-(1->4)-beta-D-glucosyl-(1<->1)-ceramide + N-Acetyl-D-galactosamine <=> Globoside + H2O (R04184, EC 3.2.1.52). Catalysed by hexosaminidase: AXH82_11110, AXH82_11065.
  N-Acetyl-D-galactosaminyl-(N-acetylneuraminyl)-D-galactosyl-D-glucosylceramide => GM3. N-Acetyl-D-galactosaminyl-(N-acetylneuraminyl)-D-galactosyl-D-glucosylceramide + H2O <=> GM3 + N-Acetyl-D-galactosamine (R04586, EC 3.2.1.52). Catalysed by hexosaminidase: AXH82_11110, AXH82_11065.
  GA2 => Lactosylceramide. GA2 + H2O <=> Lactosylceramide + N-Acetyl-D-galactosamine (R03492, EC 3.2.1.52). Catalysed by hexosaminidase: AXH82_11110, AXH82_11065.

Name of this pathway: Sphingolipid metabolism - Microbacterium sp. PAMC 28756
KEGG pathway mip00600
Class: Metabolism > Lipid metabolism
